One subsystem of Path2Models BMID000000142500, a genome-scale metabolic model of Streptococcus pyogenes A20: 5 reactions and 5 genes.
The model assigns no subsystems; reactions are grouped by the KEGG pathway of their KEGG reaction, so a group may be only a fragment of its pathway. Arrows are two-way because the pipeline did not curate directions.

- H(+) + H2O + 4-Imidazolone-5-propanoate <=> H(+) + N-formimidoyl-L-glutamate(1-) in the intracellular. 4-imidazolone-5-propanoate amidohydrolase (EC 3.5.2.7), encoded by A20_1813c.
- H2O + N-formimidoyl-L-glutamate(1-) <=> formamide + L-glutamate in the intracellular. N-Formimino-L-glutamate formiminohydrolase (EC 3.5.3.8), encoded by A20_1821 or A20_1815.
- L-glutamate + 5-formimidoyltetrahydrofolate(2-) <=> N-formimidoyl-L-glutamate(1-) + (6S)-5,6,7,8-tetrahydrofolate in the intracellular. 5-Formiminotetrahydrofolate:L-glutamate N-formiminotransferase (EC 2.1.2.5, 4.3.1.4), encoded by A20_1815 or A20_1821.
- H(+) + 4-Imidazolone-5-propanoate <=> H(+) + H2O + trans-urocanate in the intracellular. 4,5-Dihydro-4-oxo-5-imidazolepropanoate hydro-lyase (EC 4.2.1.49), encoded by A20_1814.
- NH4(+) + trans-urocanate <=> L-histidine zwitterion in the intracellular. L-histidine ammonia-lyase (urocanate-forming) (EC 4.3.1.3), encoded by A20_1820.

Subsystem: Histidine metabolism